One subsystem of Model Exported from COBRA Toolbox (emilpaulitz/PCM), a genome-scale metabolic model of an organism or community that the file does not name: 3 reactions and 3 genes.

1. sulfoquinovosyl transferase, EC 2.4.1.-
   UDP-6-sulfoquinovose [chloroplast] + [GL0201] DG(16:0/18:2(9Z,12Z)), eukaryotic [chloroplastMembrane] => Uridine diphosphate [chloroplast] + H+, proton [chloroplast] + [GL0501] SQDG(16:0/18:2(9Z,12Z)), eukaryotic [chloroplastMembrane]
   Genes: ATBay_0_5G10220

2. sn-2 acyl-lipid omega-3 desaturase, chloroplastic, EC 1.14.19.35
   O2, oxygen [chloroplast] + 2 H+, proton [chloroplast] + 2 Reduced ferredoxin [chloroplast] + [GL0501] SQDG(16:0/18:2(9Z,12Z)), eukaryotic [chloroplastMembrane] => 2 H2O, water [chloroplast] + 2 Oxidized ferredoxin [chloroplast] + [GL0501] SQDG(16:0/18:3(9Z,12Z,15Z)), eukaryotic [chloroplastMembrane]
   Genes: ATBay_0_3G20060

3. sn-2 acyl-lipid omega-3 desaturase, chloroplastic, EC 1.14.19.35
   O2, oxygen [chloroplast] + 2 H+, proton [chloroplast] + 2 Reduced ferredoxin [chloroplast] + [GL0501] SQDG(16:0/18:2(9Z,12Z)), eukaryotic [chloroplastMembrane] => 2 H2O, water [chloroplast] + 2 Oxidized ferredoxin [chloroplast] + [GL0501] SQDG(16:0/18:3(9Z,12Z,15Z)), eukaryotic [chloroplastMembrane]
   Genes: ATBay_0_5G14370

Subsystem: sulfolipid synthesis, eukaryotic pathway